AGORA2 Streptococcus pneumoniae 357: Glycolysis/gluconeogenesis
Organism: Streptococcus pneumoniae 357
29 reactions and 27 genes.

1. 6-phospho-beta-glucosidase (6PHBG), EC 3.2.1.86
   H2O + Salicin 6-phosphate → 2-(Hydroxymethyl)phenol + D-Glucose 6-phosphate  (cytosol)
   Genes: C944_RS21280 or C944_RS23510

2. alpha-D-Glucose 6-phosphate ketol-isomerase (G6PI), EC 5.3.1.9
   D-Glucose 6-phosphate ⇌ beta-D-glucose 6-phosphate  (cytosol)
   Genes: C944_RS23420

3. beta-D-Glucose 6-phosphate ketol-isomerase (G6PI3), EC 5.3.1.9
   beta-D-glucose 6-phosphate ⇌ D-Fructose 6-phosphate  (cytosol)
   Genes: C944_RS23420

4. Phosphofructokinase (PFK), EC 2.7.1.11
   ATP + D-Fructose 6-phosphate → ADP + D-Fructose 1,6-bisphosphate + H+  (cytosol)
   Genes: 1238422.3.1826_22.peg

5. Fructose-Bisphosphate Aldolase (FBA), EC 4.1.2.13
   D-Fructose 1,6-bisphosphate ⇌ Dihydroxyacetone phosphate + Glyceraldehyde 3-phosphate  (cytosol)
   Genes: 1238422.3.1418_5.peg

6. Triose-Phosphate Isomerase (TPI), EC 5.3.1.1
   Dihydroxyacetone phosphate ⇌ Glyceraldehyde 3-phosphate  (cytosol)
   Genes: 1238422.3.386_45.peg

7. glyceraldehyde-3-phosphate dehydrogenase (NADP+) irreversible (D_GLY3PRi)
   Glyceraldehyde 3-phosphate + H2O + NADP+ → 3-Phospho-D-glycerate + 2 H+ + NADPH  (cytosol)
   Genes: C944_RS20440

8. Phosphoglycerate Kinase (PGK), EC 2.7.2.3
   3-Phospho-D-glycerate + ATP ⇌ 3-Phospho-D-glyceroyl phosphate + ADP  (cytosol)
   Genes: 1238422.3.1407_30.peg

9. Glyceraldehyde-3-Phosphate Dehydrogenase (GAPD), EC 1.2.1.12, 1.2.1.59
   Glyceraldehyde 3-phosphate + NAD+ + phosphate ⇌ 3-Phospho-D-glyceroyl phosphate + H+ + NADH  (cytosol)
   Genes: 1238422.3.2218_11.peg

10. D-Glyceraldehyde-3-phosphate:NADP+ oxidoreductase(phosphorylating) (GAPD_NADP), EC 1.2.1.13, 1.2.1.59
   Glyceraldehyde 3-phosphate + NADP+ + phosphate ⇌ 3-Phospho-D-glyceroyl phosphate + H+ + NADPH  (cytosol)
   Genes: 1238422.3.1558_12.peg

11. Phosphoglycerate Mutase (PGM), EC 5.4.2.1, 5.4.2.11, 5.4.2.12
   D-Glycerate 2-phosphate ⇌ 3-Phospho-D-glycerate  (cytosol)
   Genes: 1238422.3.529_33.peg

12. Glucose-6-Phosphate Isomerase (PGI), EC 5.3.1.9
   D-Glucose 6-phosphate ⇌ D-Fructose 6-phosphate  (cytosol)
   Genes: 1238422.3.2211_27.peg

13. Phosphoglucomutase (PGMT), EC 5.4.2.2, 5.4.2.5, 5.4.2.8
   D-Glucose 1-phosphate ⇌ D-Glucose 6-phosphate  (cytosol)
   Genes: C944_RS23035

14. Salicin 6 phosphate glucohydrolase (6PHBG2), EC 3.2.1.86
   H2O + Salicin 6-phosphate → 2-(Hydroxymethyl)phenol + beta-D-glucose 6-phosphate  (cytosol)
   Genes: C944_RS23510 or C944_RS21280

15. Arbutin 6-phosphate glucohydrolase (AB6PGH), EC 3.2.1.86
   Arbutin 6-phosphate + H2O → D-Glucose 6-phosphate + Hydroquinone  (cytosol)
   Genes: C944_RS23510 or C944_RS21280

16. Arbutin 6-phosphate glucohydrolase (AB6PGH2), EC 3.2.1.86
   Arbutin 6-phosphate + H2O → beta-D-glucose 6-phosphate + Hydroquinone  (cytosol)
   Genes: C944_RS21280 or C944_RS23510

17. Acetyl Coenzyme A Synthetase (ACS), EC 6.2.1.1
   Acetate + ATP + CoA → Acetyl-CoA + AMP + Diphosphate  (cytosol)

18. pyruvate dehydrogenase (dihydrolipoamide) reversible (PDHbr), EC 2.3.1.12
   S-Acetyldihydrolipoamide + CoA ⇌ Acetyl-CoA + dihydrolipoamide  (cytosol)
   Genes: C944_RS18700

19. pyruvate dehydrogenase (dihydrolipoamide dehydrogenase) (PDHc), EC 1.8.1.4
   dihydrolipoamide + NAD+ → H+ + lipoamide + NADH  (cytosol)
   Genes: C944_RS18695 or C944_RS15225

20. alcohol dehydrogenase (ethanol) (ALCD2x), EC 1.1.1.1, 1.1.1.71
   Ethanol + NAD+ ⇌ Acetaldehyde + H+ + NADH  (cytosol)
   Genes: C944_RS18165 or C944_RS14420 or C944_RS17225

21. 6-phospho-beta-glucosidase (BGLA1), EC 3.2.1.86
   6-Phospho-beta-D-glucosyl-(1,4)-D-glucose + H2O → D-Glucose 6-phosphate + D-glucose  (cytosol)
   Genes: C944_RS23510 or C944_RS21280

22. Hexokinase (D-Glucose:ATP) (HEX1), EC 2.7.1.1, 2.7.1.2
   ATP + D-glucose → ADP + D-Glucose 6-phosphate + H+  (cytosol)
   Genes: C944_RS19970

23. Enolase (ENO), EC 4.2.1.11
   D-Glycerate 2-phosphate ⇌ H2O + Phosphoenolpyruvate  (cytosol)
   Genes: 1238422.3.1547_3.peg

24. Pyruvate Kinase (PYK), EC 2.7.1.40
   ADP + H+ + Phosphoenolpyruvate → ATP + Pyruvate  (cytosol)
   Genes: 1238422.3.1825_36.peg

25. L-Lactate Dehydrogenase (LDH_L), EC 1.1.1.27
   L-lactate + NAD+ ⇌ H+ + NADH + Pyruvate  (cytosol)
   Genes: C944_RS15340

26. fructose-1-phosphate kinase (FRUK), EC 2.7.1.56
   ATP + D-Fructose 1-phosphate → ADP + D-Fructose 1,6-bisphosphate + H+  (cytosol)
   Genes: C944_RS21775 and C944_RS21015

27. glucose-1-phosphate adenylyltransferase (GLGC), EC 2.7.7.27
   ATP + D-Glucose 1-phosphate + H+ → ADP alpha-D-glucoside(2-) + Diphosphate  (cytosol)
   Genes: unknown gene and C944_RS20425

28. ATPD-glucose 6-phosphotransferase (HEXb), EC 2.7.1.1
   ATP + beta D-glucose → ADP + beta-D-glucose 6-phosphate + H+  (cytosol)
   Genes: C944_RS19970

29. Phosphofructokinase (PFK_2), EC 2.7.1.11
   ATP + D-Tagatose 6-phosphate → ADP + H+ + D-Tagatose 1,6-biphosphate  (cytosol)
   Genes: (C944_RS21775 and C944_RS21015) or C944_RS21665

Genes: C944_RS21280, C944_RS23510, C944_RS18165, C944_RS14420, C944_RS17225, C944_RS20440, 1238422.3.1547_3.peg, 1238422.3.1418_5.peg, C944_RS21775, C944_RS21015, C944_RS23420, 1238422.3.2218_11.peg, 1238422.3.1558_12.peg, C944_RS20425, C944_RS19970, C944_RS15340, C944_RS18700, C944_RS18695, C944_RS15225, 1238422.3.1826_22.peg, C944_RS21665, 1238422.3.2211_27.peg, 1238422.3.1407_30.peg, 1238422.3.529_33.peg, C944_RS23035, 1238422.3.1825_36.peg, 1238422.3.386_45.peg